AGORA2 Streptococcus pneumoniae GA17484: Folate metabolism
Organism: Streptococcus pneumoniae GA17484
21 reactions and 17 genes.

- chorismate + L-glutamine => 4-amino-4-deoxychorismate + L-glutamate in the cytosol. 4-amino-4-deoxychorismate synthase (EC 2.6.1.85), encoded by 760788.3.607_22.peg or 760788.3.852_21.peg. MetaNetX MNXR30623.
- 4-amino-4-deoxychorismate => 4-Aminobenzoate + H+ + Pyruvate in the cytosol. 4-aminobenzoate synthase (EC 4.1.3.38), encoded by 760788.3.607_22.peg. MetaNetX MNXR467.
- 2-Amino-4-hydroxy-6-hydroxymethyl-7,8-dihydropteridine + 4-Aminobenzoate => Dihydropteroate + H2O in the cytosol. dihydropteroate synthase (EC 2.5.1.15), encoded by CN38_RS04470. MetaNetX MNXR1587.
- ATP + Dihydropteroate + L-glutamate => ADP + 7,8-Dihydrofolate + H+ + phosphate in the cytosol. dihydrofolate synthase (EC 6.3.2.12), encoded by 760788.3.173_11_19.peg or 760788.3.267_11_19.peg. MetaNetX MNXR32670.
- 7,8-Dihydrofolate + NADP+ <=> Folate + NADPH in the cytosol. dihydrofolate reductase (EC 1.5.1.3), encoded by CN38_RS08450. MetaNetX MNXR2269.
- 7,8-Dihydrofolate + H+ + NADPH <=> NADP+ + 5,6,7,8-Tetrahydrofolate in the cytosol. Dihydrofolate Reductase (EC 1.5.1.3), encoded by 760788.3.1096_12.peg. Rhea 15012; KEGG R00939; MetaNetX MNXR97401.
- ATP + L-glutamate + 5,6,7,8-Tetrahydrofolate => ADP + H+ + phosphate + Tetrahydrofolyl-[Glu](2) in the cytosol. TetrahydrofolateL-glutamate gamma-ligase (ADP-forming) (EC 6.3.2.17), encoded by 760788.3.173_11_19.peg or 760788.3.267_11_19.peg. MetaNetX MNXR82872.
- ATP + Formate + 5,6,7,8-Tetrahydrofolate => 10-Formyltetrahydrofolate + ADP + phosphate in the cytosol. Formate-Tetrahydrofolate Ligase (EC 6.3.2.17), encoded by CN38_RS10635. MetaNetX MNXR2319.
- 10-Formyltetrahydrofolate + ATP + 4 L-glutamate => 10-formyltetrahydrofolate-[Glu](5) + ADP + 3 H2O + H+ + phosphate in the cytosol. Folylpolyglutamate Synthetase (10Fthf) (EC 6.3.2.17), encoded by (CN38_RS04025 or CN38_RS04475) and (CN38_RS04475 or CN38_RS04025). MetaNetX MNXR81305.
- H2O + 5,10-Methenyltetrahydrofolate <=> 10-Formyltetrahydrofolate + H+ in the cytosol. Methenyltetrahydrofolate Cyclohydrolase (EC 3.5.4.9), encoded by CN38_RS10635 or (CN38_RS08915 and CN38_RS08915). Rhea 23703; KEGG R01655; MetaNetX MNXR101748.
- 2-Amino-4-hydroxy-6-hydroxymethyl-7,8-dihydropteridine diphosphate + 4-Aminobenzoate => Dihydropteroate + Diphosphate in the cytosol. dihydropteroate synthase (EC 2.5.1.15), encoded by 760788.3.266.peg. MetaNetX MNXR69004.
- meso-2,6-Diaminoheptanedioate + H2O + NADP+ <=> H+ + L-2-Amino-6-oxopimelate + NADPH + Ammonium in the cytosol. Meso-diaminopimelate D-dehydrogenase (EC 1.4.1.16), encoded by 760788.3.1809.peg. MetaNetX MNXR93769.
- Dihydroneopterin => 2-Amino-4-hydroxy-6-hydroxymethyl-7,8-dihydropteridine + glycolaldehyde in the cytosol. dihydroneopterin aldolase (EC 4.1.2.25), encoded by 760788.3.269_7.peg. MetaNetX MNXR1567.
- 2-Amino-4-hydroxy-6-hydroxymethyl-7,8-dihydropteridine + ATP => 2-Amino-4-hydroxy-6-hydroxymethyl-7,8-dihydropteridine diphosphate + AMP + H+ in the cytosol. 2-amino-4-hydroxy-6-hydroxymethyldihydropteridine diphosphokinase (EC 2.7.6.3), encoded by 760788.3.269_7.peg. MetaNetX MNXR55638.
- 5-formyltetrahydrofolate(2-) + ATP => ADP + 5,10-Methenyltetrahydrofolate + phosphate in the cytosol. 5-Formethyltetrahydrofolate Cyclo-Ligase (EC 6.3.3.2), encoded by CN38_RS12625. Rhea 10491; KEGG R02301; MetaNetX MNXR99668.
- 5,10-Methylenetetrahydrofolate + NADP+ <=> 5,10-Methenyltetrahydrofolate + NADPH in the cytosol. Methylenetetrahydrofolate Dehydrogenase (NADP) (EC 1.5.1.5), encoded by CN38_RS08915 and CN38_RS08915. Rhea 22815; KEGG R01220; MetaNetX MNXR101749.
- 5-Methyltetrahydrofolate + NADP+ <=> 2 H+ + 5,10-Methylenetetrahydrofolate + NADPH in the cytosol. methylenetetrahydrofolate reductase NADPH2 (EC 1.5.1.20), encoded by CN38_RS05680. MetaNetX MNXR3645.
- GTP + H2O => Formamidopyrimidine nucleoside triphosphate in the cytosol. GTP 7, 8-8, 9-Dihydrolase (EC 3.5.4.16), encoded by CN38_RS04480. MetaNetX MNXR2834.
- Formamidopyrimidine nucleoside triphosphate + H2O => 2,5-Diaminopyrimidine nucleoside triphosphate + Formate + H+ in the cytosol. Formamidopyrimidine Nucleoside Triphosphate 7, 8-8, 9-Dihydrolase (EC 3.5.4.16), encoded by CN38_RS04480. MetaNetX MNXR85297.
- 2,5-Diaminopyrimidine nucleoside triphosphate => 2,5-Diamino-6-(5-triphosphoryl-3,4-trihydroxy-2-oxopentyl)- amino-4-oxopyrimidine in the cytosol. GTP 7, 8-8, 9-Dihydrolase (EC 3.5.4.16), encoded by CN38_RS04480. MetaNetX MNXR74388.
- 7,8-dihydroneopterin 3-triphosphate(4-) + H2O => 2,5-Diamino-6-(5-triphosphoryl-3,4-trihydroxy-2-oxopentyl)- amino-4-oxopyrimidine in the cytosol. 2-Amino-4-Hydroxy-6- (Erythro-1, 2, 3-Trihydroxypropyl) Dihydropteridine Triphosphate 7, 8-8, 9-Dihydrolase (EC 3.5.4.16), encoded by CN38_RS04480. MetaNetX MNXR74304.

Genes: 760788.3.607_22.peg, 760788.3.852_21.peg, 760788.3.1809.peg, CN38_RS08450, 760788.3.1096_12.peg, 760788.3.173_11_19.peg, 760788.3.267_11_19.peg, 760788.3.269_7.peg, CN38_RS04470, 760788.3.266.peg, CN38_RS04025, CN38_RS04475, CN38_RS12625, CN38_RS10635, CN38_RS05680, CN38_RS08915, CN38_RS04480